GCA_900537995.1 (dienerlab/2026_strain_course): alpha-tomatine degradation
Organism: an organism or community that the file does not name
15 reactions and 13 genes.

- H2O + CELB → 2 beta-D-Glucose in the cytosol. cellobiose glucohydrolase (EC 3.2.1.21), encoded by LR027880_1_1073 or LR027880_1_1149 or LR027880_1_12 or LR027880_1_1511 or LR027880_1_196 or LR027880_1_197 or LR027880_1_230 or LR027880_1_2692 or LR027880_1_2693 or LR027880_1_2699 or LR027880_1_3712 or LR027880_1_845 or LR027880_1_849.
- H2O + CELB → 2 D-Glucose in the cytosol. cellobiose glucohydrolase (EC 3.2.1.21), encoded by LR027880_1_1073 or LR027880_1_1149 or LR027880_1_12 or LR027880_1_1511 or LR027880_1_196 or LR027880_1_197 or LR027880_1_230 or LR027880_1_2692 or LR027880_1_2693 or LR027880_1_2699 or LR027880_1_3712 or LR027880_1_845 or LR027880_1_849.
- H2O + alpha-Methyl-D-glucoside ⇌ D-Glucose + Methanol in the cytosol. beta-glucosidase (methyl-alpha-D-glucoside) (EC 3.2.1.21), encoded by LR027880_1_1073 or LR027880_1_1149 or LR027880_1_12 or LR027880_1_1511 or LR027880_1_196 or LR027880_1_197 or LR027880_1_230 or LR027880_1_2692 or LR027880_1_2693 or LR027880_1_2699 or LR027880_1_3712 or LR027880_1_845 or LR027880_1_849.
- H2O + beta-Methylglucoside ⇌ D-Glucose + Methanol in the cytosol. beta-glucosidase (EC 3.2.1.21), encoded by LR027880_1_1073 or LR027880_1_1149 or LR027880_1_12 or LR027880_1_1511 or LR027880_1_196 or LR027880_1_197 or LR027880_1_230 or LR027880_1_2692 or LR027880_1_2693 or LR027880_1_2699 or LR027880_1_3712 or LR027880_1_845 or LR027880_1_849.
- H2O + beta-D-Glucosyl-2-coumarinate → D-Glucose + 2-Coumarinate in the cytosol. beta-D-Glucosyl-2-coumarinate glucohydrolase (EC 3.2.1.21), encoded by LR027880_1_1073 or LR027880_1_1149 or LR027880_1_12 or LR027880_1_1511 or LR027880_1_196 or LR027880_1_197 or LR027880_1_230 or LR027880_1_2692 or LR027880_1_2693 or LR027880_1_2699 or LR027880_1_3712 or LR027880_1_845 or LR027880_1_849.
- H2O + D-Glucoside → D-Glucose + ROH in the cytosol. D-Glucoside glucohydrolase (EC 3.2.1.21), encoded by LR027880_1_1073 or LR027880_1_1149 or LR027880_1_12 or LR027880_1_1511 or LR027880_1_196 or LR027880_1_197 or LR027880_1_230 or LR027880_1_2692 or LR027880_1_2693 or LR027880_1_2699 or LR027880_1_3712 or LR027880_1_845 or LR027880_1_849.
- H2O + Cyanoglycoside → D-Glucose + Cyanohydrin in the cytosol. Cyanoglycoside glucohydrolase (EC 3.2.1.21), encoded by LR027880_1_1073 or LR027880_1_1149 or LR027880_1_12 or LR027880_1_1511 or LR027880_1_196 or LR027880_1_197 or LR027880_1_230 or LR027880_1_2692 or LR027880_1_2693 or LR027880_1_2699 or LR027880_1_3712 or LR027880_1_845 or LR027880_1_849.
- H2O + beta-Cellobiose → 2 beta-D-Glucose in the cytosol. cellobiose glucohydrolase (EC 3.2.1.21), encoded by LR027880_1_1073 or LR027880_1_1149 or LR027880_1_12 or LR027880_1_1511 or LR027880_1_196 or LR027880_1_197 or LR027880_1_230 or LR027880_1_2692 or LR027880_1_2693 or LR027880_1_2699 or LR027880_1_3712 or LR027880_1_845 or LR027880_1_849.
- H2O + alpha-Cellobiose → 2 ALPHA-D-GLUCOSE in the cytosol. cellobiose glucohydrolase (EC 3.2.1.21), encoded by LR027880_1_1073 or LR027880_1_1149 or LR027880_1_12 or LR027880_1_1511 or LR027880_1_196 or LR027880_1_197 or LR027880_1_230 or LR027880_1_2692 or LR027880_1_2693 or LR027880_1_2699 or LR027880_1_3712 or LR027880_1_845 or LR027880_1_849.
- H2O + Cyanoglycoside → beta-D-Glucose + Cyanohydrin in the cytosol. Cyanoglycoside glucohydrolase (EC 3.2.1.21), encoded by LR027880_1_1073 or LR027880_1_1149 or LR027880_1_12 or LR027880_1_1511 or LR027880_1_196 or LR027880_1_197 or LR027880_1_230 or LR027880_1_2692 or LR027880_1_2693 or LR027880_1_2699 or LR027880_1_3712 or LR027880_1_845 or LR027880_1_849.
- H2O + Cyanoglycoside → Cyanohydrin + ALPHA-D-GLUCOSE in the cytosol. Cyanoglycoside glucohydrolase (EC 3.2.1.21), encoded by LR027880_1_1073 or LR027880_1_1149 or LR027880_1_12 or LR027880_1_1511 or LR027880_1_196 or LR027880_1_197 or LR027880_1_230 or LR027880_1_2692 or LR027880_1_2693 or LR027880_1_2699 or LR027880_1_3712 or LR027880_1_845 or LR027880_1_849.
- H2O + beta-D-Glucosyl-2-coumarinate → beta-D-Glucose + 2-Coumarinate in the cytosol. beta-D-Glucosyl-2-coumarinate glucohydrolase (EC 3.2.1.21), encoded by LR027880_1_1073 or LR027880_1_1149 or LR027880_1_12 or LR027880_1_1511 or LR027880_1_196 or LR027880_1_197 or LR027880_1_230 or LR027880_1_2692 or LR027880_1_2693 or LR027880_1_2699 or LR027880_1_3712 or LR027880_1_845 or LR027880_1_849.
- H2O + beta-D-Glucosyl-2-coumarinate → 2-Coumarinate + ALPHA-D-GLUCOSE in the cytosol. beta-D-Glucosyl-2-coumarinate glucohydrolase (EC 3.2.1.21), encoded by LR027880_1_1073 or LR027880_1_1149 or LR027880_1_12 or LR027880_1_1511 or LR027880_1_196 or LR027880_1_197 or LR027880_1_230 or LR027880_1_2692 or LR027880_1_2693 or LR027880_1_2699 or LR027880_1_3712 or LR027880_1_845 or LR027880_1_849.
- H2O + Cellulose → beta-D-Glucose in the cytosol. 1,4-beta-D-Glucan glucohydrolase (EC 3.2.1.21), encoded by LR027880_1_1073 or LR027880_1_1149 or LR027880_1_12 or LR027880_1_1511 or LR027880_1_196 or LR027880_1_197 or LR027880_1_230 or LR027880_1_2692 or LR027880_1_2693 or LR027880_1_2699 or LR027880_1_3712 or LR027880_1_845 or LR027880_1_849.
- 499 H2O + Cellulose-e0 → 500 D-Glucose in the extracellular space. Extracellular cellulose degradation (EC 3.2.1.21), encoded by LR027880_1_1073 or LR027880_1_1149 or LR027880_1_12 or LR027880_1_1511 or LR027880_1_196 or LR027880_1_197 or LR027880_1_230 or LR027880_1_2692 or LR027880_1_2693 or LR027880_1_2699 or LR027880_1_3712 or LR027880_1_845 or LR027880_1_849.

Genes: LR027880_1_1073, LR027880_1_1149, LR027880_1_12, LR027880_1_1511, LR027880_1_196, LR027880_1_197, LR027880_1_230, LR027880_1_2692, LR027880_1_2693, LR027880_1_2699, LR027880_1_3712, LR027880_1_845, LR027880_1_849